Glycolysis / Gluconeogenesis in Escherichia coli
Subsystem of Escherichia coli (tlubitz/SBtab), a genome-scale metabolic model of Escherichia coli. It holds 12 reactions and 21 genes.
The model file names no subsystems; reactions are grouped by the subsystem or pathway that their identifiers have in BiGG, VMH, KEGG or MetaCyc, so a group may be only a fragment of its pathway.

1. glucose-6-phosphate isomerase (PGI), EC 5.3.1.9
   D-Glucose-6-phosphate ⇌ D-Fructose-6-phosphate  (cytoplasm)
   Genes: pgi [b4025]

2. phosphofructokinase (PFK), EC 2.7.1.11
   ATP + D-Fructose-6-phosphate → ADP + D-Fructose-1-6-bisphosphate + H  (cytoplasm)
   Genes: pfkA [b3916] or pfkB [b1723]

3. fructose-bisphosphate aldolase (FBA), EC 4.1.2.13
   D-Fructose-1-6-bisphosphate ⇌ Dihydroxyacetone-phosphate + Glyceraldehyde-3-phosphate  (cytoplasm)
   Genes: fbaB [b2097] or ydjI [b1773] or fbaA [b2925]

4. triose-phosphate isomerase (TPI), EC 5.3.1.1
   Dihydroxyacetone-phosphate ⇌ Glyceraldehyde-3-phosphate  (cytoplasm)
   Genes: tpiA [b3919]

5. glyceraldehyde-3-phosphate dehydrogenase (GAPD), EC 1.2.1.12, 1.2.1.59
   Glyceraldehyde-3-phosphate + Nicotinamide-adenine-dinucleotide + Phosphate ⇌ 3-Phospho-D-glyceroyl-phosphate + H + Nicotinamide-adenine-dinucleotide-reduced  (cytoplasm)
   Genes: gapA [b1779]

6. phosphoglycerate kinase (PGK), EC 2.7.2.3
   3-Phospho-D-glyceroyl-phosphate + ADP ⇌ 3-Phospho-D-glycerate + ATP  (cytoplasm)
   Genes: pgk [b2926]

7. phosphoglycerate mutase (PGM), EC 5.4.2.1, 5.4.2.11, 5.4.2.12
   3-Phospho-D-glycerate ⇌ D-Glycerate-2-phosphate  (cytoplasm)
   Genes: gpmM [b3612] or ytjC [b4395] or gpmA [b0755]

8. enolase (ENO), EC 4.2.1.11
   D-Glycerate-2-phosphate ⇌ H2O + Phosphoenolpyruvate  (cytoplasm)
   Genes: eno [b2779]

9. pyruvate kinase (PYK), EC 2.7.1.40
   ADP + H + Phosphoenolpyruvate → ATP + Pyruvate  (cytoplasm)
   Genes: pykA [b1854] or pykF [b1676]

10. pyruvate dehydrogenase (PDH), EC 1.2.1, 1.2.1.51, 1.2.4.1
   Coenzyme-A + Nicotinamide-adenine-dinucleotide + Pyruvate → Acetyl-CoA + CO2 + Nicotinamide-adenine-dinucleotide-reduced  (cytoplasm)
   Genes: aceE [b0114] and aceF [b0115] and lpd [b0116]

11. phosphoenolpyruvate synthase (PPS), EC 2.7.9.2
   ATP + H2O + Pyruvate → AMP + 2 H + Phosphoenolpyruvate + Phosphate  (cytoplasm)
   Genes: ppsA [b1702]

12. fructose-bisphosphatase (FBP), EC 3.1.3.11
   D-Fructose-1-6-bisphosphate + H2O → D-Fructose-6-phosphate + Phosphate  (cytoplasm)
   Genes: glpX [b3925] or fbp [b4232]

Genes: eno, fbaB, ydjI, fbaA, glpX, fbp, gapA, aceE, aceF, lpd, pfkA, pfkB, pgi, pgk, gpmM, ytjC, gpmA, ppsA, pykA, pykF, tpiA